Reactions with no subsystem in an organism or community that the file does not name (part 3 of 3)
Subsystem of Model Exported from COBRA Toolbox (emilpaulitz/PCM), a genome-scale metabolic model of an organism or community that the file does not name. It holds 743 reactions and 596 genes.

reaction | equation | compartment | EC | gene rule | PMID
usage_prot_G01279 | prot_pool => prot_G01279 | chloroplast | - | ATTanz_1_5G43890 | -
usage_prot_G01281 | prot_pool => prot_G01281 | chloroplast | - | ATTanz_1_5G62780 | -
usage_prot_G01291 | prot_pool => prot_G01291 | chloroplast | - | ATTanz_1_5G18350 | -
usage_prot_G01292 | prot_pool => prot_G01292 | chloroplast | - | ATTanz_1_5G21170 | -
usage_prot_G01296 | prot_pool => prot_G01296 | chloroplast | - | ATTanz_1_5G36720 | -
usage_prot_G01311 | prot_pool => prot_G01311 | chloroplast | - | ATTanz_1_5G43860 | -
usage_prot_G01320 | prot_pool => prot_G01320 | chloroplast | - | ATTanz_1_5G64320 | -
usage_prot_G01322 | prot_pool => prot_G01322 | chloroplast | - | ATTanz_1_5G19070 | -
usage_prot_G01323 | prot_pool => prot_G01323 | chloroplast | - | ATTanz_1_5G29700 | -
usage_prot_G01326 | prot_pool => prot_G01326 | chloroplast | - | ATTanz_1_5G10220 | -
usage_prot_G01332 | prot_pool => prot_G01332 | chloroplast | - | ATTanz_1_5G13710 | -
usage_prot_G01336 | prot_pool => prot_G01336 | chloroplast | - | ATTanz_1_5G38840 | -
usage_prot_G01337 | prot_pool => prot_G01337 | chloroplast | - | ATTanz_1_5G65920 | -
usage_prot_G01339 | prot_pool => prot_G01339 | chloroplast | - | ATTanz_1_5G20890 | -
usage_prot_G01340 | prot_pool => prot_G01340 | chloroplast | - | ATTanz_1_5G29690 | -
usage_prot_G01345 | prot_pool => prot_G01345 | chloroplast | - | ATTanz_1_5G57870 | -
usage_prot_G01347 | prot_pool => prot_G01347 | chloroplast | - | ATTanz_1_5G24810 | -
usage_prot_G01350 | prot_pool => prot_G01350 | chloroplast | - | ATTanz_1_5G26760 | -
usage_prot_G01353 | prot_pool => prot_G01353 | chloroplast | - | ATTanz_1_5G60940 | -
usage_prot_G01354 | prot_pool => prot_G01354 | chloroplast | - | ATTanz_1_5G45970 | -
usage_prot_G01363 | prot_pool => prot_G01363 | chloroplast | - | ATTanz_1_5G22510 | -
usage_prot_G01365 | prot_pool => prot_G01365 | chloroplast | - | ATTanz_1_5G66040 | -
usage_prot_G01375 | prot_pool => prot_G01375 | chloroplast | - | ATTanz_1_5G42780 | -
usage_prot_G01376 | prot_pool => prot_G01376 | chloroplast | - | ATTanz_1_5G52670 | -
usage_prot_G01377 | prot_pool => prot_G01377 | chloroplast | - | ATTanz_1_5G13010 | -
usage_prot_G01378 | prot_pool => prot_G01378 | chloroplast | - | ATTanz_1_5G14340 | -
usage_prot_G01382 | prot_pool => prot_G01382 | chloroplast | - | ATTanz_1_5G29710 | -
usage_prot_G01388 | prot_pool => prot_G01388 | chloroplast | - | ATTanz_1_5G36430 | -
usage_prot_G01389 | prot_pool => prot_G01389 | chloroplast | - | ATTanz_1_5G17810 | -
usage_prot_G01393 | prot_pool => prot_G01393 | chloroplast | - | ATTanz_1_5G26230 | -
usage_prot_G01397 | prot_pool => prot_G01397 | chloroplast | - | ATTanz_1_5G38830 | -
usage_prot_G01404 | prot_pool => prot_G01404 | chloroplast | - | ATTanz_1_5G63710 | -
usage_prot_G01406 | prot_pool => prot_G01406 | chloroplast | - | ATTanz_1_5G14330 | -
usage_prot_G01416 | prot_pool => prot_G01416 | chloroplast | - | ATTanz_1_5G25560 | -
usage_prot_G01417 | prot_pool => prot_G01417 | chloroplast | - | ATTanz_1_5G46320 | -
usage_prot_G01422 | prot_pool => prot_G01422 | chloroplast | - | ATTanz_1_5G37430 | -
usage_prot_G01427 | prot_pool => prot_G01427 | chloroplast | - | ATTanz_1_5G61120 | -
R01843_EXP_2: ATP:Sedoheptulose 7-phosphate 1-phosphotransferase | Adenosine 5-triphosphate + Sedoheptulose 7-phosphate + 0.0380797 prot_G01427 => Adenosine 5-diphosphate + H+, proton + Sedoheptulose 1,7-bisphosphate | chloroplast | 2.7.1.11 | ATTanz_1_5G61120 | -
usage_prot_G01431 | prot_pool => prot_G01431 | chloroplast | - | ATTanz_1_5G63000 | -
usage_prot_G01432 | prot_pool => prot_G01432 | chloroplast | - | ATTanz_1_5G62260 | -
usage_prot_G01441 | prot_pool => prot_G01441 | chloroplast | - | ATTanz_1_5G65680 | -
usage_prot_G01444 | prot_pool => prot_G01444 | chloroplast | - | ATTanz_1_5G23220 | -
usage_prot_G01449 | prot_pool => prot_G01449 | chloroplast | - | ATTanz_1_5G53940 | -
usage_prot_G01453 | prot_pool => prot_G01453 | chloroplast | - | ATTanz_1_5G38820 | -
usage_prot_G01454 | prot_pool => prot_G01454 | chloroplast | - | ATTanz_1_5G23900 | -
usage_prot_G01456 | prot_pool => prot_G01456 | chloroplast | - | ATTanz_1_5G51580 | -
usage_prot_G01457 | prot_pool => prot_G01457 | chloroplast | - | ATTanz_1_5G13420 | -
usage_prot_G01459 | prot_pool => prot_G01459 | chloroplast | - | ATTanz_1_5G21360 | -
usage_prot_G01460 | prot_pool => prot_G01460 | chloroplast | - | ATTanz_1_5G24010 | -
usage_prot_G01467 | prot_pool => prot_G01467 | chloroplast | - | ATTanz_1_5G20020 | -
usage_prot_G01480 | prot_pool => prot_G01480 | chloroplast | - | ATTanz_1_5G14720 | -
usage_prot_G01482 | prot_pool => prot_G01482 | chloroplast | - | ATTanz_1_5G65610 | -
usage_prot_G01487 | prot_pool => prot_G01487 | chloroplast | - | ATTanz_1_5G24050 | -
usage_prot_G01488 | prot_pool => prot_G01488 | chloroplast | - | ATTanz_1_5G23890 | -
usage_prot_G01496 | prot_pool => prot_G01496 | chloroplast | - | ATTanz_1_5G36520 | -
usage_prot_G01502 | prot_pool => prot_G01502 | chloroplast | - | ATTanz_1_5G18530 | -
usage_prot_G01515 | prot_pool => prot_G01515 | chloroplast | - | ATTanz_1_5G17340 | -
usage_prot_G01516 | prot_pool => prot_G01516 | chloroplast | - | ATTanz_1_5G36860 | -
usage_prot_G01518 | prot_pool => prot_G01518 | chloroplast | - | ATTanz_1_5G54510 | -
usage_prot_G01522 | prot_pool => prot_G01522 | chloroplast | - | ATTanz_1_5G16860 | -
usage_prot_G01526 | prot_pool => prot_G01526 | chloroplast | - | ATTanz_1_5G31090 | -
usage_prot_G01528 | prot_pool => prot_G01528 | chloroplast | - | ATTanz_1_5G50130 | -
usage_prot_G01530 | prot_pool => prot_G01530 | chloroplast | - | ATTanz_1_5G56600 | -
usage_prot_G01546 | prot_pool => prot_G01546 | chloroplast | - | ATTanz_1_5G66540 | -
usage_prot_G01564 | prot_pool => prot_G01564 | chloroplast | - | ATTanz_1_5G21050 | -
usage_prot_G01568 | prot_pool => prot_G01568 | chloroplast | - | ATTanz_1_CG10940 | -
usage_prot_G01572 | prot_pool => prot_G01572 | chloroplast | - | ATTanz_1_CG10370 | -
usage_prot_G01575 | prot_pool => prot_G01575 | chloroplast | - | ATTanz_1_CG10110 | -
usage_prot_G01576 | prot_pool => prot_G01576 | chloroplast | - | ATTanz_1_CG10730 | -
usage_prot_G01577 | prot_pool => prot_G01577 | chloroplast | - | ATTanz_1_CG12130 | -
usage_prot_G01578 | prot_pool => prot_G01578 | chloroplast | - | ATTanz_1_CG10640 | -
usage_prot_G01583 | prot_pool => prot_G01583 | chloroplast | - | ATTanz_1_CG10620 | -
usage_prot_G01588 | prot_pool => prot_G01588 | chloroplast | - | ATTanz_1_CG10360 | -
usage_prot_G01589 | prot_pool => prot_G01589 | chloroplast | - | ATTanz_1_CG10300 | -
usage_prot_G01596 | prot_pool => prot_G01596 | chloroplast | - | ATTanz_1_CG10980 | -
usage_prot_G01601 | prot_pool => prot_G01601 | chloroplast | - | ATTanz_1_CG11030 | -
usage_prot_G01602 | prot_pool => prot_G01602 | chloroplast | - | ATTanz_1_CG10680 | -
usage_prot_G01608 | prot_pool => prot_G01608 | chloroplast | - | ATTanz_1_CG12020 | -
usage_prot_G01612 | prot_pool => prot_G01612 | chloroplast | - | ATTanz_1_CG10870 | -
usage_prot_G01615 | prot_pool => prot_G01615 | chloroplast | - | ATTanz_1_CG10460 | -
usage_prot_G01617 | prot_pool => prot_G01617 | chloroplast | - | ATTanz_1_CG10560 | -
usage_prot_G01619 | prot_pool => prot_G01619 | chloroplast | - | ATTanz_1_CG10500 | -
usage_prot_G01631 | prot_pool => prot_G01631 | chloroplast | - | ATTanz_1_CG11760 | -
usage_prot_G01633 | prot_pool => prot_G01633 | chloroplast | - | ATTanz_1_CG10450 | -
usage_prot_G01636 | prot_pool => prot_G01636 | chloroplast | - | ATTanz_1_CG11040 | -
usage_prot_G01637 | prot_pool => prot_G01637 | chloroplast | - | ATTanz_1_CG10780 | -
usage_prot_G01639 | prot_pool => prot_G01639 | chloroplast | - | ATTanz_1_CG10930 | -
usage_prot_G01641 | prot_pool => prot_G01641 | chloroplast | - | ATTanz_1_CG10850 | -
usage_prot_G01645 | prot_pool => prot_G01645 | chloroplast | - | ATTanz_1_CG10050 | -
usage_prot_G01647 | prot_pool => prot_G01647 | chloroplast | - | ATTanz_1_CG12140 | -
usage_prot_G01648 | prot_pool => prot_G01648 | chloroplast | - | ATTanz_1_CG10630 | -
usage_prot_G01651 | prot_pool => prot_G01651 | chloroplast | - | ATTanz_1_CG10060 | -
usage_prot_G01653 | prot_pool => prot_G01653 | chloroplast | - | ATTanz_1_CG12080 | -
usage_prot_G01655 | prot_pool => prot_G01655 | chloroplast | - | ATTanz_1_CG10790 | -
usage_prot_G01658 | prot_pool => prot_G01658 | chloroplast | - | ATTanz_1_CG10740 | -
usage_prot_G01660 | prot_pool => prot_G01660 | chloroplast | - | ATTanz_1_CG10860 | -
usage_prot_G01661 | prot_pool => prot_G01661 | chloroplast | - | ATTanz_1_CG10310 | -
usage_prot_G01662 | prot_pool => prot_G01662 | chloroplast | - | ATTanz_1_CG12120 | -
usage_prot_G01663 | prot_pool => prot_G01663 | chloroplast | - | ATTanz_1_CG10570 | -
usage_prot_G01664 | prot_pool => prot_G01664 | chloroplast | - | ATTanz_1_CG11260 | -
usage_prot_G01673 | prot_pool => prot_G01673 | chloroplast | - | ATTanz_1_CG11250 | -
usage_prot_G01680 | prot_pool => prot_G01680 | chloroplast | - | ATTanz_1_CG10120 | -
usage_prot_G01681 | prot_pool => prot_G01681 | chloroplast | - | ATTanz_1_CG10200 | -
usage_prot_G01684 | prot_pool => prot_G01684 | chloroplast | - | ATTanz_1_CG11570 | -
usage_prot_G01687 | prot_pool => prot_G01687 | chloroplast | - | ATTanz_1_CG10770 | -
usage_prot_G01696 | prot_pool => prot_G01696 | chloroplast | - | ATTanz_1_CG10590 | -
usage_prot_G01698 | prot_pool => prot_G01698 | chloroplast | - | ATTanz_1_CG10540 | -
usage_prot_G01699 | prot_pool => prot_G01699 | chloroplast | - | ATTanz_1_CG11930 | -
usage_prot_G01701 | prot_pool => prot_G01701 | chloroplast | - | ATTanz_1_CG12000 | -
usage_prot_G01706 | prot_pool => prot_G01706 | chloroplast | - | ATTanz_1_CG10190 | -
usage_prot_G01707 | prot_pool => prot_G01707 | chloroplast | - | ATTanz_1_CG12060 | -
usage_prot_G01711 | prot_pool => prot_G01711 | chloroplast | - | ATTanz_1_CG10610 | -
usage_prot_G01712 | prot_pool => prot_G01712 | chloroplast | - | ATTanz_1_CG10880 | -
usage_prot_G01717 | prot_pool => prot_G01717 | chloroplast | - | ATTanz_1_CG11150 | -
usage_prot_G01718 | prot_pool => prot_G01718 | chloroplast | - | ATTanz_1_CG10750 | -
usage_prot_G01722 | prot_pool => prot_G01722 | chloroplast | - | ATTanz_1_CG11460 | -
usage_prot_G01726 | prot_pool => prot_G01726 | chloroplast | - | ATTanz_1_CG10040 | -
usage_prot_G01731 | prot_pool => prot_G01731 | chloroplast | - | ATTanz_1_CG11450 | -
usage_prot_G01733 | prot_pool => prot_G01733 | chloroplast | - | ATTanz_1_CG10760 | -
usage_prot_G01735 | prot_pool => prot_G01735 | chloroplast | - | ATTanz_1_CG10840 | -
usage_prot_G01740 | prot_pool => prot_G01740 | chloroplast | - | ATTanz_1_CG11160 | -
usage_prot_G01746 | prot_pool => prot_G01746 | chloroplast | - | ATTanz_1_CG12070 | -
usage_prot_G01748 | prot_pool => prot_G01748 | chloroplast | - | ATTanz_1_CG10650 | -
usage_prot_G01750 | prot_pool => prot_G01750 | chloroplast | - | ATTanz_1_CG10960 | -
usage_prot_G01753 | prot_pool => prot_G01753 | chloroplast | - | ATTanz_1_CG10830 | -
usage_prot_G01755 | prot_pool => prot_G01755 | chloroplast | - | ATTanz_1_CG12010 | -
usage_prot_G01758 | prot_pool => prot_G01758 | chloroplast | - | ATTanz_1_CG10660 | -
usage_prot_G01761 | prot_pool => prot_G01761 | chloroplast | - | ATTanz_1_CG12230 | -
usage_prot_G01762 | prot_pool => prot_G01762 | chloroplast | - | ATTanz_1_CG10380 | -
usage_prot_G01765 | prot_pool => prot_G01765 | chloroplast | - | ATTanz_1_CG11360 | -
usage_prot_G01766 | prot_pool => prot_G01766 | chloroplast | - | ATTanz_1_CG10210 | -
usage_prot_G01767 | prot_pool => prot_G01767 | chloroplast | - | ATTanz_1_CG11350 | -
usage_prot_G01770 | prot_pool => prot_G01770 | chloroplast | - | ATTanz_1_CG10970 | -
usage_prot_G01773 | prot_pool => prot_G01773 | chloroplast | - | ATTanz_1_CG10670 | -
usage_prot_G01778 | prot_pool => prot_G01778 | chloroplast | - | ATTanz_1_CG11940 | -
usage_prot_G01779 | prot_pool => prot_G01779 | chloroplast | - | ATTanz_1_CG10430 | -
usage_prot_G01781 | prot_pool => prot_G01781 | chloroplast | - | ATTanz_1_CG10320 | -
usage_prot_G01787 | prot_pool => prot_G01787 | chloroplast | - | ATTanz_1_CG10130 | -
usage_prot_O04921 | prot_pool => prot_O04921 | chloroplast | - | At2g30390 | -
usage_prot_O22229 | prot_pool => prot_O22229 | chloroplast | - | At2g41680 | -
usage_prot_O22682 | prot_pool => prot_O22682 | chloroplast | - | At3g03630 | -
usage_prot_O23141 | prot_pool => prot_O23141 | chloroplast | - | At4g34710 | -
usage_prot_O23247 | prot_pool => prot_O23247 | chloroplast | - | At4g26300 | -
usage_prot_O23324 | prot_pool => prot_O23324 | chloroplast | - | At4g14680 | -
usage_prot_O23553 | prot_pool => prot_O23553 | chloroplast | - | At4g17090 | -
usage_prot_O48593 | prot_pool => prot_O48593 | chloroplast | - | At4g17300 | -
usage_prot_O48741 | prot_pool => prot_O48741 | chloroplast | - | At1g03630 | -
usage_prot_O48782 | prot_pool => prot_O48782 | chloroplast | - | At2g26670 | -
usage_prot_O49196 | prot_pool => prot_O49196 | chloroplast | - | At4g39940 | -
usage_prot_O49203 | prot_pool => prot_O49203 | chloroplast | - | At4g11010 | -
usage_prot_O49675 | prot_pool => prot_O49675 | chloroplast | - | At4g19170 | -
R07510_EXP_2: R07510 | 15-cis-Phytoene + 2 Plastoquinone-9 + 0.213795 prot_O49675 => 9,9'-dicis-zeta-Carotene + 2 Plastoquinol-9 | chloroplast | 1.14.99.- | At4g19170 | -
usage_prot_O64903 | prot_pool => prot_O64903 | chloroplast | - | At5g63310 | -
usage_prot_O65572 | prot_pool => prot_O65572 | chloroplast | - | At3g63520 | -
R07510_EXP_1: R07510 | 15-cis-Phytoene + 2 Plastoquinone-9 + 0.625033 prot_O65572 => 9,9'-dicis-zeta-Carotene + 2 Plastoquinol-9 | chloroplast | 1.14.99.- | At3g63520 | -
usage_prot_O82392 | prot_pool => prot_O82392 | chloroplast | - | At2g29630 | -
usage_prot_P0DI07 | prot_pool => prot_P0DI07 | chloroplast | - | At1g71920 | -
usage_prot_P21218 | prot_pool => prot_P21218 | chloroplast | - | At4g27440 | -
usage_prot_P25853 | prot_pool => prot_P25853 | chloroplast | - | At4g15210 | -
usage_prot_P31166 | prot_pool => prot_P31166 | chloroplast | - | At1g27450 | -
usage_prot_P32068 | prot_pool => prot_P32068 | chloroplast | - | At5g05730 | -
usage_prot_P34802 | prot_pool => prot_P34802 | chloroplast | - | At4g36810 | -
usage_prot_P37271 | prot_pool => prot_P37271 | chloroplast | - | At5g17230 | -
R07916: geranylgeranyl-diphosphate:geranylgeranyl-diphosphate geranylgeranyltransferase | 2 Geranylgeranyl_diphosphate + 248.688 prot_P37271 => 2 Diphosphate, Pyrophosphate + all-trans-Phytoene | chloroplast | 2.5.1.32 | At5g17230 | -
usage_prot_P42043 | prot_pool => prot_P42043 | chloroplast | - | At5g26030 | -
usage_prot_P46248 | prot_pool => prot_P46248 | chloroplast | - | At4g31990 | -
usage_prot_P46416 | prot_pool => prot_P46416 | chloroplast | - | At5g27380 | -
usage_prot_P46644 | prot_pool => prot_P46644 | chloroplast | - | At5g11520 | -
usage_prot_P47999 | prot_pool => prot_P47999 | chloroplast | - | At2g43750 | -
usage_prot_P52422 | prot_pool => prot_P52422 | chloroplast | - | At1g31220 | -
usage_prot_P53780 | prot_pool => prot_P53780 | chloroplast | - | At3g57050 | -
usage_prot_P55217 | prot_pool => prot_P55217 | chloroplast | - | At3g01120 | -
usage_prot_P55230 | prot_pool => prot_P55230 | chloroplast | - | At1g27680 | -
usage_prot_P56759 | prot_pool => prot_P56759 | chloroplast | - | AtCg00130 | -
usage_prot_P56760 | prot_pool => prot_P56760 | chloroplast | - | AtCg00140 | -
usage_prot_P56761 | prot_pool => prot_P56761 | chloroplast | - | AtCg00270 | -
usage_prot_P56765 | prot_pool => prot_P56765 | chloroplast | - | AtCg00500 | -
usage_prot_P56768 | prot_pool => prot_P56768 | chloroplast | - | AtCg00510 | -
usage_prot_P56769 | prot_pool => prot_P56769 | chloroplast | - | AtCg00630 | -
usage_prot_P56779 | prot_pool => prot_P56779 | chloroplast | - | AtCg00580 | -
usage_prot_P56781 | prot_pool => prot_P56781 | chloroplast | - | AtCg00550 | -
usage_prot_P56782 | prot_pool => prot_P56782 | chloroplast | - | AtCg00070 | -
usage_prot_P56790 | prot_pool => prot_P56790 | chloroplast | - | AtCg00300 | -
usage_prot_P60129 | prot_pool => prot_P60129 | chloroplast | - | AtCg00560 | -
usage_prot_P61839 | prot_pool => prot_P61839 | chloroplast | - | AtCg00690 | -
usage_prot_P62090 | prot_pool => prot_P62090 | chloroplast | - | AtCg01060 | -
usage_prot_P62095 | prot_pool => prot_P62095 | chloroplast | - | AtCg00570 | -
usage_prot_P62100 | prot_pool => prot_P62100 | chloroplast | - | AtCg00080 | -
usage_prot_P62109 | prot_pool => prot_P62109 | chloroplast | - | AtCg00220 | -
usage_prot_P62113 | prot_pool => prot_P62113 | chloroplast | - | AtCg00700 | -
usage_prot_P93740 | prot_pool => prot_P93740 | chloroplast | - | At2g42070 | -
usage_prot_P93832 | prot_pool => prot_P93832 | chloroplast | - | At1g80560 | -
usage_prot_P93836 | prot_pool => prot_P93836 | chloroplast | - | At1g06570 | -
usage_prot_Q00917 | prot_pool => prot_Q00917 | chloroplast | - | At5g49190 | -
usage_prot_Q0WUA3 | prot_pool => prot_Q0WUA3 | chloroplast | - | At1g60600 | -
usage_prot_Q0WWW9 | prot_pool => prot_Q0WWW9 | chloroplast | - | At5g59250 | -
usage_prot_Q15KI9 | prot_pool => prot_Q15KI9 | chloroplast | - | At1g68890/At1g68900 | -
usage_prot_Q1ACB3 | prot_pool => prot_Q1ACB3 | chloroplast | - | At3g11945 | -
usage_prot_Q1H537 | prot_pool => prot_Q1H537 | chloroplast | - | At5g18660 | -
usage_prot_Q38802 | prot_pool => prot_Q38802 | chloroplast | - | At4g02780 | -
usage_prot_Q38814 | prot_pool => prot_Q38814 | chloroplast | - | At5g54770 | -
usage_prot_Q38932 | prot_pool => prot_Q38932 | chloroplast | - | At5g57030 | -
usage_prot_Q38933 | prot_pool => prot_Q38933 | chloroplast | - | At3g10230 | -
usage_prot_Q39101 | prot_pool => prot_Q39101 | chloroplast | - | At5g01600 | -
usage_prot_Q39249 | prot_pool => prot_Q39249 | chloroplast | - | At1g08550 | -
R10055: violaxanthin:ascorbate oxidoreductase | 2 Ascorbate + Violaxanthin + 0.0157742 prot_Q39249 => 2 H2O, water + 2 Dehydroascorbate + Zeaxanthin | chloroplast | 1.23.5.1 | At1g08550 | -
usage_prot_Q3ED65 | prot_pool => prot_Q3ED65 | chloroplast | - | At1g23360 | -
usage_prot_Q3KTM0 | prot_pool => prot_Q3KTM0 | chloroplast | - | At5g49740 | -
R00092: Fe2+:NAD+ oxidoreductase; | NADH + 2 Fe3+ + 1.73099 prot_Q3KTM0 => H+, proton + 2 Fe2+ + NAD+ | chloroplast | 1.16.1.7 | At5g49740 | -
usage_prot_Q42536 | prot_pool => prot_Q42536 | chloroplast | - | At5g54190 | -
usage_prot_Q42561 | prot_pool => prot_Q42561 | chloroplast | - | At3g25110 | -
usage_prot_Q42565 | prot_pool => prot_Q42565 | chloroplast | - | At1g25220 | -
usage_prot_Q42601 | prot_pool => prot_Q42601 | chloroplast | - | At1g29900 | -
usage_prot_Q43295 | prot_pool => prot_Q43295 | chloroplast | - | At2g14750 | -
usage_prot_Q43870 | prot_pool => prot_Q43870 | chloroplast | - | At1g19920 | -
usage_prot_Q56X52 | prot_pool => prot_Q56X52 | chloroplast | - | At4g22260 | -
usage_prot_Q56Y42 | prot_pool => prot_Q56Y42 | chloroplast | - | At5g53580 | -
usage_prot_Q5M731 | prot_pool => prot_Q5M731 | chloroplast | - | At1g22940 | -
usage_prot_Q66WT5 | prot_pool => prot_Q66WT5 | chloroplast | - | At4g11910 | -
usage_prot_Q6NPM8 | prot_pool => prot_Q6NPM8 | chloroplast | - | At4g39120 | -
usage_prot_Q76FS5 | prot_pool => prot_Q76FS5 | chloroplast | - | At1g17050 | -
usage_prot_Q7X9V3 | prot_pool => prot_Q7X9V3 | chloroplast | - | At1g32070 | -
usage_prot_Q7XA78 | prot_pool => prot_Q7XA78 | chloroplast | - | At1g03055 | -
usage_prot_Q7XJM2 | prot_pool => prot_Q7XJM2 | chloroplast | - | At2g44990 | -
usage_prot_Q84JF0 | prot_pool => prot_Q84JF0 | chloroplast | - | At5g67520 | -
usage_prot_Q84JF4 | prot_pool => prot_Q84JF4 | chloroplast | - | At2g22910 | -
usage_prot_Q84R11 | prot_pool => prot_Q84R11 | chloroplast | - | At3g17470 | -
usage_prot_Q84UV0 | prot_pool => prot_Q84UV0 | chloroplast | - | At1g61680 | -
usage_prot_Q8GUN2 | prot_pool => prot_Q8GUN2 | chloroplast | - | At3g56490 | -
usage_prot_Q8GXR9 | prot_pool => prot_Q8GXR9 | chloroplast | - | At5g08740 | -
usage_prot_Q8L493 | prot_pool => prot_Q8L493 | chloroplast | - | At5g57850 | -
usage_prot_Q8L785 | prot_pool => prot_Q8L785 | chloroplast | - | At3g48110 | -
usage_prot_Q8LAH8 | prot_pool => prot_Q8LAH8 | chloroplast | - | At4g23900 | -
usage_prot_Q8LDU4 | prot_pool => prot_Q8LDU4 | chloroplast | - | At4g37000 | -
usage_prot_Q8LE52 | prot_pool => prot_Q8LE52 | chloroplast | - | At5g16710 | -
usage_prot_Q8RUF8 | prot_pool => prot_Q8RUF8 | chloroplast | - | At5g12040 | -
usage_prot_Q8RWT8 | prot_pool => prot_Q8RWT8 | chloroplast | - | At1g11870 | -
usage_prot_Q8RX72 | prot_pool => prot_Q8RX72 | chloroplast | - | At4g30910 | -
usage_prot_Q8RXE9 | prot_pool => prot_Q8RXE9 | chloroplast | - | At2g25840 | -
usage_prot_Q8RXK8 | prot_pool => prot_Q8RXK8 | chloroplast | - | At5g49030 | -
usage_prot_Q8RYE9 | prot_pool => prot_Q8RYE9 | chloroplast | - | At2g33255 | -
usage_prot_Q8S948 | prot_pool => prot_Q8S948 | chloroplast | - | At1g78510 | -
usage_prot_Q8VWJ1 | prot_pool => prot_Q8VWJ1 | chloroplast | - | At2g18950 | -
usage_prot_Q8VY26 | prot_pool => prot_Q8VY26 | chloroplast | - | At4g32810 | -
usage_prot_Q8VY77 | prot_pool => prot_Q8VY77 | chloroplast | - | At1g27695 | -
usage_prot_Q8VYJ1 | prot_pool => prot_Q8VYJ1 | chloroplast | - | At1g30520 | -
usage_prot_Q8VYW2 | prot_pool => prot_Q8VYW2 | chloroplast | - | At5g18670 | -
usage_prot_Q8W033 | prot_pool => prot_Q8W033 | chloroplast | - | At4g34240 | -
usage_prot_Q8W593 | prot_pool => prot_Q8W593 | chloroplast | - | At1g67280 | -
usage_prot_Q93Z53 | prot_pool => prot_Q93Z53 | chloroplast | - | At1g32440 | -
usage_prot_Q944P7 | prot_pool => prot_Q944P7 | chloroplast | - | At4g30920 | -
usage_prot_Q94A82 | prot_pool => prot_Q94A82 | chloroplast | - | At5g20070 | -
usage_prot_Q94AF2 | prot_pool => prot_Q94AF2 | chloroplast | - | At5g19150 | -
usage_prot_Q94F00 | prot_pool => prot_Q94F00 | chloroplast | - | At1g31190 | -
usage_prot_Q94FY7 | prot_pool => prot_Q94FY7 | chloroplast | - | At4g32770 | -
usage_prot_Q94JM2 | prot_pool => prot_Q94JM2 | chloroplast | - | At3g06200 | -
usage_prot_Q9C524 | prot_pool => prot_Q9C524 | chloroplast | - | At1g66430 | -
usage_prot_Q9C5U8 | prot_pool => prot_Q9C5U8 | chloroplast | - | At5g63890 | -
usage_prot_Q9C666 | prot_pool => prot_Q9C666 | chloroplast | - | At1g26220 | -
usage_prot_Q9C9L4 | prot_pool => prot_Q9C9L4 | chloroplast | - | At1g69720 | -
usage_prot_Q9CA67 | prot_pool => prot_Q9CA67 | chloroplast | - | At1g74470 | -
usage_prot_Q9FE37 | prot_pool => prot_Q9FE37 | chloroplast | - | At1g24909 | -
usage_prot_Q9FFC7 | prot_pool => prot_Q9FFC7 | chloroplast | - | At5g22800 | -
usage_prot_Q9FJM5 | prot_pool => prot_Q9FJM5 | chloroplast | - | At5g57890 | -
usage_prot_Q9FK88 | prot_pool => prot_Q9FK88 | chloroplast | - | At5g22510 | -
usage_prot_Q9FKS0 | prot_pool => prot_Q9FKS0 | chloroplast | - | At5g40870 | -
usage_prot_Q9FLW9 | prot_pool => prot_Q9FLW9 | chloroplast | - | At5g52920 | -
usage_prot_Q9FMT1 | prot_pool => prot_Q9FMT1 | chloroplast | - | At5g14200 | -
usage_prot_Q9FN41 | prot_pool => prot_Q9FN41 | chloroplast | - | At5g53850 | -
usage_prot_Q9FXK1 | prot_pool => prot_Q9FXK1 | chloroplast | - | At1g24807 | -
usage_prot_Q9FYC2 | prot_pool => prot_Q9FYC2 | chloroplast | - | At3g44880 | -
usage_prot_Q9FYR6 | prot_pool => prot_Q9FYR6 | chloroplast | - | At5g52520 | -
usage_prot_Q9LHR4 | prot_pool => prot_Q9LHR4 | chloroplast | - | At3g32040 | -
usage_prot_Q9LI77 | prot_pool => prot_Q9LI77 | chloroplast | - | At3g25660 | -
usage_prot_Q9LIA0 | prot_pool => prot_Q9LIA0 | chloroplast | - | At3g29430 | -
usage_prot_Q9LIK0 | prot_pool => prot_Q9LIK0 | chloroplast | - | At3g22960 | -
usage_prot_Q9LIK9 | prot_pool => prot_Q9LIK9 | chloroplast | - | At3g22890 | -
usage_prot_Q9LJE2 | prot_pool => prot_Q9LJE2 | chloroplast | - | At3g13490 | -
usage_prot_Q9LK34 | prot_pool => prot_Q9LK34 | chloroplast | - | At3g27190 | -
usage_prot_Q9LMR3 | prot_pool => prot_Q9LMR3 | chloroplast | - | At1g15710 | -
usage_prot_Q9LQC0 | prot_pool => prot_Q9LQC0 | chloroplast | - | At1g58300 | -
usage_prot_Q9LRR0 | prot_pool => prot_Q9LRR0 | chloroplast | - | At3g14510 | -
usage_prot_Q9LSA9 | prot_pool => prot_Q9LSA9 | chloroplast | - | At3g18680 | -
usage_prot_Q9LTX3 | prot_pool => prot_Q9LTX3 | chloroplast | - | At5g49970 | -
usage_prot_Q9LUD9 | prot_pool => prot_Q9LUD9 | chloroplast | - | At3g14550 | -
usage_prot_Q9LUE1 | prot_pool => prot_Q9LUE1 | chloroplast | - | At3g14530 | -
usage_prot_Q9LV03 | prot_pool => prot_Q9LV03 | chloroplast | - | At5g53460 | -
usage_prot_Q9LVI9 | prot_pool => prot_Q9LVI9 | chloroplast | - | At3g17810 | -
usage_prot_Q9LVJ3 | prot_pool => prot_Q9LVJ3 | chloroplast | - | At3g14050 | -
usage_prot_Q9LY74 | prot_pool => prot_Q9LY74 | chloroplast | - | At3g63410 | -
usage_prot_Q9LYN2 | prot_pool => prot_Q9LYN2 | chloroplast | - | At3g56090 | -
usage_prot_Q9M2T9 | prot_pool => prot_Q9M2T9 | chloroplast | - | At3g55400 | -
usage_prot_Q9M336 | prot_pool => prot_Q9M336 | chloroplast | - | At3g53900 | -
usage_prot_Q9M591 | prot_pool => prot_Q9M591 | chloroplast | - | At3g56940 | -
usage_prot_Q9M876 | prot_pool => prot_Q9M876 | chloroplast | - | At3g02660 | -
usage_prot_Q9M903 | prot_pool => prot_Q9M903 | chloroplast | - | At3g06960 | -
usage_prot_Q9M9V6 | prot_pool => prot_Q9M9V6 | chloroplast | - | At1g18870 | -
usage_prot_Q9M9Y8 | prot_pool => prot_Q9M9Y8 | chloroplast | - | At1g06820 | -
usage_prot_Q9S756 | prot_pool => prot_Q9S756 | chloroplast | - | At2g40300 | -
usage_prot_Q9S795 | prot_pool => prot_Q9S795 | chloroplast | - | At1g74920 | -
usage_prot_Q9S7D8 | prot_pool => prot_Q9S7D8 | chloroplast | - | At5g43780 | -
usage_prot_Q9S7H8 | prot_pool => prot_Q9S7H8 | chloroplast | - | At1g74710 | -
usage_prot_Q9SA14 | prot_pool => prot_Q9SA14 | chloroplast | - | At1g31180 | -
usage_prot_Q9SAC0 | prot_pool => prot_Q9SAC0 | chloroplast | - | At1g10830 | -
usage_prot_Q9SAK2 | prot_pool => prot_Q9SAK2 | chloroplast | - | At1g79460 | -
usage_prot_Q9SCY0 | prot_pool => prot_Q9SCY0 | chloroplast | - | At5g51820 | -
usage_prot_Q9SD76 | prot_pool => prot_Q9SD76 | chloroplast | - | At3g46970 | -
usage_prot_Q9SI64 | prot_pool => prot_Q9SI64 | chloroplast | - | At2g16500 | -
usage_prot_Q9SIE1 | prot_pool => prot_Q9SIE1 | chloroplast | - | At2g22250 | -
usage_prot_Q9SJ89 | prot_pool => prot_Q9SJ89 | chloroplast | - | At2g04700 | -
usage_prot_Q9SLA8 | prot_pool => prot_Q9SLA8 | chloroplast | - | At2g05990 | -
usage_prot_Q9SNY3 | prot_pool => prot_Q9SNY3 | chloroplast | - | At5g66280 | -
usage_prot_Q9SR43 | prot_pool => prot_Q9SR43 | chloroplast | - | At3g09150 | -
usage_prot_Q9SRL5 | prot_pool => prot_Q9SRL5 | chloroplast | - | At3g11050 | -
usage_prot_Q9SV64 | prot_pool => prot_Q9SV64 | chloroplast | - | At4g13050 | -
usage_prot_Q9SV68 | prot_pool => prot_Q9SV68 | chloroplast | - | At4g13010 | -
usage_prot_Q9SYH1 | prot_pool => prot_Q9SYH1 | chloroplast | - | At1g54130 | -
usage_prot_Q9SZ54 | prot_pool => prot_Q9SZ54 | chloroplast | - | At4g31870 | -
usage_prot_Q9SZ63 | prot_pool => prot_Q9SZ63 | chloroplast | - | At4g11980 | -
usage_prot_Q9SZR0 | prot_pool => prot_Q9SZR0 | chloroplast | - | At4g29890 | -
usage_prot_Q9ZPF5 | prot_pool => prot_Q9ZPF5 | chloroplast | - | At4g08870 | -
usage_prot_Q9ZSK1 | prot_pool => prot_Q9ZSK1 | chloroplast | - | At1g64970 | -
usage_prot_Q9ZU77 | prot_pool => prot_Q9ZU77 | chloroplast | - | At2g18620 | -
usage_prot_Q9ZUC1 | prot_pool => prot_Q9ZUC1 | chloroplast | - | At1g23740 | -
usage_prot_Q9ZUR7 | prot_pool => prot_Q9ZUR7 | chloroplast | - | At2g37500 | -
usage_prot_standard | prot_pool => prot_standard | chloroplast | - | std | -
R02200: valine:(S)-3-methyl-2-oxopentanoate aminotransferase | L-Valine + (S)-3-Methyl-2-oxopentanoic acid + 0.447034 prot_standard => H+, proton + L-Isoleucine + 3-Methyl-2-oxobutanoate | chloroplast | 2.6.1.32 | - | -
R09748: FADH2:NAD+ oxidoreductase | FADH2 + NAD+ + 0.447034 prot_standard => NADH + FAD; Flavin adenine dinucleotide + H+, proton | chloroplast | 1.5.1.36, 1.5.1.37, 1.5.1.45 | - | -